Zeatin biosynthesis in Streptococcus mitis SK321
Subsystem of AGORA2 Streptococcus mitis SK321, a genome-scale metabolic model of Streptococcus mitis SK321, version 2.01. It holds 3 reactions and 3 genes.

- ATP + Dimethylallyl diphosphate + proton ⇌ Isopentenyladenosine-5-triphosphate + Diphosphate in the cytosol. 2-Isopentenyl-diphosphate:ATP delta2-isopentenyltransferase, encoded by WP_000240943.1 or SMSK321_RS08995.
- O-Acetyl-L-serine + trans-Zeatin ⇌ Acetate + proton + Lupinate in the cytosol. O-Acetyl-L-serine acetate-lyase (adding N6-substituted adenine), encoded by WP_000864048.1.
- ADP + Dimethylallyl diphosphate + proton ⇌ Isopnetenyladenosine-5-diphosphate + Diphosphate in the cytosol. 2-Isopentenyl-diphosphate:ADP delta2-isopentenyltransferase, encoded by SMSK321_RS08995 or WP_000240943.1.